# Biosynthesis of cofactors - Ralstonia syzygii subsp. celebesensis (part 2 of 2)
KEGG pathway rsg01240
Organism: Ralstonia syzygii subsp. celebesensis (Prokaryotes > Bacteria > Betaproteobacteria > Ralstonia)
Projected from a reference pathway through KEGG orthologs, so not all of it need apply to this organism.
Only part of this genome's gene assignments is listed here.

## Ubiquinone biosynthesis, prokaryotes, chorismate (+ polyprenyl-PP) => ubiquinol (module M00117, partly present)
2) 4-Hydroxybenzoate + all-trans-Polyprenyl diphosphate => 4-Hydroxy-3-polyprenylbenzoate. all-trans-Polyprenyl diphosphate + 4-Hydroxybenzoate <=> 4-Hydroxy-3-polyprenylbenzoate + Diphosphate (R05000, EC 2.5.1.39). Catalysed by 4-hydroxybenzoate polyprenyltransferase: ubiA (JK151_07170).
3) 4-Hydroxy-3-polyprenylbenzoate => 2-Polyprenylphenol. 2-Polyprenylphenol + CO2 <=> 4-Hydroxy-3-polyprenylbenzoate (R04985, EC 4.1.1.98). Catalysed by 4-hydroxy-3-polyprenylbenzoate decarboxylase: ubiD (JK151_16460); flavin prenyltransferase: JK151_15535.
4) 2-Polyprenylphenol => 2-Polyprenyl-6-hydroxyphenol. Reaction R08768.
5) 2-Polyprenyl-6-hydroxyphenol => 2-Polyprenyl-6-methoxyphenol. 2-Polyprenyl-6-hydroxyphenol + S-Adenosyl-L-methionine <=> 2-Polyprenyl-6-methoxyphenol + S-Adenosyl-L-homocysteine (R08769, EC 2.1.1.222). Catalysed by 2-polyprenyl-6-hydroxyphenyl methylase / 3-demethylubiquinone-9 3-methyltransferase: ubiG (JK151_20265).
6) 2-Polyprenyl-6-methoxyphenol => 2-Methoxy-6-all-trans-polyprenyl-1,4-benzoquinol. Reaction R12658.
7) 2-Methoxy-6-all-trans-polyprenyl-1,4-benzoquinol => 5-Methoxy-2-methyl-3-(all-trans-polyprenyl)benzene-1,4-diol. S-Adenosyl-L-methionine + 2-Methoxy-6-all-trans-polyprenyl-1,4-benzoquinol <=> S-Adenosyl-L-homocysteine + 5-Methoxy-2-methyl-3-(all-trans-polyprenyl)benzene-1,4-diol (R09737, EC 2.1.1.201). Catalysed by demethylmenaquinone methyltransferase / 2-methoxy-6-polyprenyl-1,4-benzoquinol methylase: ubiE (JK151_00570).
8) 5-Methoxy-2-methyl-3-(all-trans-polyprenyl)benzene-1,4-diol => 3-Demethylubiquinol. 5-Methoxy-2-methyl-3-(all-trans-polyprenyl)benzene-1,4-diol + Reduced acceptor + Oxygen <=> 3-Demethylubiquinol + Acceptor + H2O (R12067, EC 1.14.99.60). Catalysed by 3-demethoxyubiquinol 3-hydroxylase: coq7 (JK151_15245).
9) 3-Demethylubiquinol => Ubiquinol. S-Adenosyl-L-methionine + 3-Demethylubiquinol <=> S-Adenosyl-L-homocysteine + Ubiquinol (R12657, EC 2.1.1.64). Catalysed by 2-polyprenyl-6-hydroxyphenyl methylase / 3-demethylubiquinone-9 3-methyltransferase: ubiG.

## De novo pyrimidine biosynthesis, glutamine (+ PRPP) => UMP (module M00051, partly present)
1) L-Glutamine => Carbamoyl phosphate. 2 ATP + L-Glutamine + HCO3- + H2O <=> 2 ADP + Orthophosphate + L-Glutamate + Carbamoyl phosphate (R00575, EC 6.3.5.5). Catalysed by carbamoyl-phosphate synthase large subunit: carB (JK151_20445); carbamoyl-phosphate synthase small subunit: carA (JK151_20455).
2) Carbamoyl phosphate => N-Carbamoyl-L-aspartate. Carbamoyl phosphate + L-Aspartate <=> Orthophosphate + N-Carbamoyl-L-aspartate (R01397, EC 2.1.3.2). Catalysed by aspartate carbamoyltransferase catalytic subunit: JK151_01140.
3) N-Carbamoyl-L-aspartate => (S)-Dihydroorotate. (S)-Dihydroorotate + H2O <=> N-Carbamoyl-L-aspartate (R01993, EC 3.5.2.3). Catalysed by dihydroorotase: JK151_01145.
4) (S)-Dihydroorotate => Orotate. (S)-Dihydroorotate + Quinone <=> Orotate + Hydroquinone (R01868, EC 1.3.5.2). Catalysed by dihydroorotate dehydrogenase: JK151_06090.
5) Orotate + 5-Phospho-alpha-D-ribose 1-diphosphate => Orotidine 5'-phosphate. Orotidine 5'-phosphate + Diphosphate <=> Orotate + 5-Phospho-alpha-D-ribose 1-diphosphate (R01870, EC 2.4.2.10). Catalysed by orotate phosphoribosyltransferase: pyrE (JK151_01330).
6) Orotidine 5'-phosphate => UMP. Orotidine 5'-phosphate <=> UMP + CO2 (R00965, EC 4.1.1.23). Catalysed by orotidine-5'-phosphate decarboxylase: pyrF (JK151_14840).

## NAD biosynthesis, tryptophan => quinolinate => NAD (module M00912, partly present)
1) L-Tryptophan => L-Formylkynurenine. L-Tryptophan + Oxygen <=> L-Formylkynurenine (R00678, EC 1.13.11.11). Catalysed by tryptophan 2,3-dioxygenase: kynA (JK151_18305).
2) L-Formylkynurenine => L-Kynurenine. L-Formylkynurenine + H2O <=> Formate + L-Kynurenine (R01959, EC 3.5.1.9). Catalysed by arylformamidase: kynB (JK151_18295).
3) L-Kynurenine => 3-Hydroxy-L-kynurenine. Reaction R01960.
4) 3-Hydroxy-L-kynurenine => 3-Hydroxyanthranilate. 3-Hydroxy-L-kynurenine + H2O <=> 3-Hydroxyanthranilate + L-Alanine (R02668, EC 3.7.1.3). Catalysed by kynureninase: kynU (JK151_18300).
5) 3-Hydroxyanthranilate => 2-Amino-3-carboxymuconate semialdehyde. Reaction R02665.
6) 2-Amino-3-carboxymuconate semialdehyde => Quinolinate. Quinolinate + H2O <=> 2-Amino-3-carboxymuconate semialdehyde (R04293). Non-enzymatic.
7) Quinolinate => Nicotinate D-ribonucleotide. Reaction R03348 (JK151_17615), as in step 3 of module M00115.
8) Nicotinate D-ribonucleotide => Deamino-NAD+. Reaction R03005 (JK151_08595), as in step 4 of module M00115.
9) Deamino-NAD+ => NAD+. Reaction R00257 (JK151_17095), as in step 5 of module M00115.

## Thiamine biosynthesis, prokaryotes, AIR (+ DXP/glycine) => TMP/TPP (module M00895, partly present)
1) Sulfur-carrier protein => Adenylyl-[sulfur-carrier protein]. Reaction R07459.
2) Adenylyl-[sulfur-carrier protein] => Thiocarboxy-[sulfur-carrier protein]. Reaction R07461.
3) New starting compound: Glycine => Iminoglycine. Glycine + Oxygen <=> Iminoglycine + Hydrogen peroxide (R07463, EC 1.4.3.19). Catalysed by glycine oxidase: JK151_02390.
4) 1-Deoxy-D-xylulose 5-phosphate + Iminoglycine + Thiocarboxy-[sulfur-carrier protein] => 2-[(2R,5Z)-2-Carboxy-4-methylthiazol-5(2H)-ylidene]ethyl phosphate. 1-Deoxy-D-xylulose 5-phosphate + Iminoglycine + Thiocarboxy-[sulfur-carrier protein] <=> 2-[(2R,5Z)-2-Carboxy-4-methylthiazol-5(2H)-ylidene]ethyl phosphate + Sulfur-carrier protein + 2 H2O (R10247, EC 2.8.1.10). Catalysed by thiazole synthase: JK151_02380.
5) 2-[(2R,5Z)-2-Carboxy-4-methylthiazol-5(2H)-ylidene]ethyl phosphate => 2-(2-Carboxy-4-methylthiazol-5-yl)ethyl phosphate. Reaction R09977.
6) New starting compound: Aminoimidazole ribotide => 4-Amino-2-methyl-5-(phosphooxymethyl)pyrimidine. Aminoimidazole ribotide + S-Adenosyl-L-methionine <=> 4-Amino-2-methyl-5-(phosphooxymethyl)pyrimidine + 5'-Deoxyadenosine + L-Methionine + Formate + CO (R03472, EC 4.1.99.17). Catalysed by phosphomethylpyrimidine synthase: thiC (JK151_02395).
7) 4-Amino-2-methyl-5-(phosphooxymethyl)pyrimidine => 4-Amino-5-hydroxymethyl-2-methylpyrimidine diphosphate. ATP + 4-Amino-2-methyl-5-(phosphooxymethyl)pyrimidine <=> ADP + 4-Amino-5-hydroxymethyl-2-methylpyrimidine diphosphate (R04509, EC 2.7.4.7). Catalysed by hydroxymethylpyrimidine/phosphomethylpyrimidine kinase: thiD (JK151_02360).
8) 4-Amino-5-hydroxymethyl-2-methylpyrimidine diphosphate + 2-(2-Carboxy-4-methylthiazol-5-yl)ethyl phosphate => Thiamin monophosphate. 4-Amino-5-hydroxymethyl-2-methylpyrimidine diphosphate + 2-(2-Carboxy-4-methylthiazol-5-yl)ethyl phosphate <=> Thiamin monophosphate + Diphosphate + CO2 (R10712, EC 2.5.1.3). Catalysed by thiamine-phosphate pyrophosphorylase: JK151_02375.
9) Thiamin monophosphate => Thiamin diphosphate. ATP + Thiamin monophosphate <=> ADP + Thiamin diphosphate (R00617, EC 2.7.4.16). Catalysed by thiamine-monophosphate kinase: thiL (JK151_14820).

## Pyridoxal phosphate biosynthesis, erythrose-4P => pyridoxal-P (module M00124, partly present)
1) D-Erythrose 4-phosphate <=> 4-Phospho-D-erythronate. Reaction R01825.
2) 4-Phospho-D-erythronate <=> 2-Oxo-3-hydroxy-4-phosphobutanoate. Reaction R04210.
3) 2-Oxo-3-hydroxy-4-phosphobutanoate <=> O-Phospho-4-hydroxy-L-threonine. O-Phospho-4-hydroxy-L-threonine + 2-Oxoglutarate <=> 2-Oxo-3-hydroxy-4-phosphobutanoate + L-Glutamate (R05085, EC 2.6.1.52). Catalysed by phosphoserine aminotransferase: serC (JK151_20240).
4) O-Phospho-4-hydroxy-L-threonine => 2-Amino-3-oxo-4-phosphonooxybutyrate. O-Phospho-4-hydroxy-L-threonine + NAD+ <=> 2-Amino-3-oxo-4-phosphonooxybutyrate + NADH + H+ (R05681, EC 1.1.1.262). Catalysed by 4-hydroxythreonine-4-phosphate dehydrogenase: pdxA (JK151_00260).
5) 2-Amino-3-oxo-4-phosphonooxybutyrate => 3-Amino-2-oxopropyl phosphate. 2-Amino-3-oxo-4-phosphonooxybutyrate <=> 3-Amino-2-oxopropyl phosphate + CO2 (R07406, EC 1.1.1.262). Catalysed by 4-hydroxythreonine-4-phosphate dehydrogenase: pdxA.
6) 3-Amino-2-oxopropyl phosphate => Pyridoxine phosphate. 3-Amino-2-oxopropyl phosphate + 1-Deoxy-D-xylulose 5-phosphate <=> Pyridoxine phosphate + Orthophosphate + 2 H2O (R05838, EC 2.6.99.2). Catalysed by pyridoxine 5-phosphate synthase: pdxJ (JK151_19270).
7) Pyridoxine phosphate => Pyridoxal phosphate. Pyridoxine phosphate + Oxygen <=> Hydrogen peroxide + Pyridoxal phosphate (R00278, EC 1.4.3.5). Catalysed by pyridoxamine 5'-phosphate oxidase: pdxH (JK151_18260).

## Tetrahydrofolate biosynthesis, mediated by ribA and trpF, GTP => THF (module M00840, partly present)
1) GTP => 2,5-Diamino-6-(5-phospho-D-ribosylamino)pyrimidin-4(3H)-one. Reaction R00425 (JK151_16435), as in step 1 of module M00125.
2) 2,5-Diamino-6-(5-phospho-D-ribosylamino)pyrimidin-4(3H)-one => Dihydroneopterin phosphate. Reaction R11072.
3) Dihydroneopterin phosphate => 7,8-Dihydroneopterin. Reaction R04621.
4) 7,8-Dihydroneopterin => 6-(Hydroxymethyl)-7,8-dihydropterin. 7,8-Dihydroneopterin <=> Glycolaldehyde + 6-(Hydroxymethyl)-7,8-dihydropterin (R03504, EC 4.1.2.25). Catalysed by 7,8-dihydroneopterin aldolase/epimerase/oxygenase: JK151_04215.
5) 6-(Hydroxymethyl)-7,8-dihydropterin => 6-Hydroxymethyl-7,8-dihydropterin diphosphate. ATP + 6-(Hydroxymethyl)-7,8-dihydropterin <=> AMP + 6-Hydroxymethyl-7,8-dihydropterin diphosphate (R03503, EC 2.7.6.3). Catalysed by 2-amino-4-hydroxy-6-hydroxymethyldihydropteridine diphosphokinase: folK (JK151_07475).
6) From the product of step 4: 6-(Hydroxymethyl)-7,8-dihydropterin => Dihydropteroate. Reaction R03066.
7) From the product of step 5: 6-Hydroxymethyl-7,8-dihydropterin diphosphate => Dihydropteroate. Reaction R03067.
8) Dihydropteroate => Dihydrofolate. ATP + Dihydropteroate + L-Glutamate <=> ADP + Orthophosphate + Dihydrofolate (R02237, EC 6.3.2.12, 6.3.2.17). Catalysed by dihydrofolate synthase / folylpolyglutamate synthase: folC (JK151_21155).
9) Dihydrofolate <=> Tetrahydrofolate. Tetrahydrofolate + NAD+ <=> Dihydrofolate + NADH + H+ (R00936, EC 1.5.1.3). Catalysed by dihydrofolate reductase: JK151_20025. Alternatively: Tetrahydrofolate + NADP+ <=> Dihydrofolate + NADPH + H+ (R00939, EC 1.5.1.3). Catalysed by dihydrofolate reductase: JK151_20025.

## C1-unit interconversion, prokaryotes (module M00140, partly present)
1) Tetrahydrofolate => 5,10-Methylenetetrahydrofolate. 5,10-Methylenetetrahydrofolate + Glycine + H2O <=> Tetrahydrofolate + L-Serine (R00945, EC 2.1.2.1). Catalysed by glycine hydroxymethyltransferase: JK151_22080.
2) 5,10-Methylenetetrahydrofolate <=> 5,10-Methenyltetrahydrofolate. 5,10-Methylenetetrahydrofolate + NADP+ <=> 5,10-Methenyltetrahydrofolate + NADPH (R01220, EC 1.5.1.5). Catalysed by methylenetetrahydrofolate dehydrogenase (NADP+) / methenyltetrahydrofolate cyclohydrolase: folD (JK151_05965).
3) 5,10-Methenyltetrahydrofolate <=> 10-Formyltetrahydrofolate. 5,10-Methenyltetrahydrofolate + H2O <=> 10-Formyltetrahydrofolate + H+ (R01655, EC 3.5.4.9). Catalysed by methylenetetrahydrofolate dehydrogenase (NADP+) / methenyltetrahydrofolate cyclohydrolase: folD.
4) 10-Formyltetrahydrofolate => Tetrahydrofolate. Reaction R00943.

## Further reactions
- Uroporphyrinogen III => Precorrin 2. 2 S-Adenosyl-L-methionine + Uroporphyrinogen III <=> 2 S-Adenosyl-L-homocysteine + Precorrin 2 (R03194, EC 2.1.1.107). Catalysed by uroporphyrin-III C-methyltransferase: cobA (JK151_17470); uroporphyrinogen III methyltransferase / synthase: hemDX.
- Sirohydrochlorin => Cobalt-sirohydrochlorin. Sirohydrochlorin + Cobalt ion <=> Cobalt-sirohydrochlorin + 2 H+ (R05807, EC 4.99.1.3). Catalysed by sirohydrochlorin cobaltochelatase: JK151_17460.
- Demethylmenaquinol => Menaquinol. Demethylmenaquinol + S-Adenosyl-L-methionine <=> Menaquinol + S-Adenosyl-L-homocysteine (R09736, EC 2.1.1.163). Catalysed by demethylmenaquinone methyltransferase / 2-methoxy-6-polyprenyl-1,4-benzoquinol methylase: ubiE.
- D-Glucose 1-phosphate => UDP-glucose. UTP + D-Glucose 1-phosphate <=> Diphosphate + UDP-glucose (R00289, EC 2.7.7.9). Catalysed by UTP--glucose-1-phosphate uridylyltransferase: galU (JK151_08365), galU (JK151_22570).
- UDP-glucose => UDP-glucuronate. UDP-glucose + H2O + 2 NAD+ <=> UDP-glucuronate + 2 NADH + 2 H+ (R00286, EC 1.1.1.22). Catalysed by UDPglucose 6-dehydrogenase: JK151_20190.
- Thiamin monophosphate => Thiamine. Thiamin monophosphate + H2O <=> Thiamine + Orthophosphate (R02135, EC 3.1.3.1). Catalysed by alkaline phosphatase: JK151_02345, JK151_02350.
- (2R)-O-Phospho-3-sulfolactate => (2R)-3-Sulfolactate. (2R)-O-Phospho-3-sulfolactate + H2O <=> (2R)-3-Sulfolactate + Orthophosphate (R05789, EC 3.1.3.71). Catalysed by 2-phosphosulfolactate phosphatase: JK151_10390.
- 3-Aminopropanal => beta-Alanine. 3-Aminopropanal + NAD+ + H2O <=> beta-Alanine + NADH + H+ (R00904, EC 1.2.1.3). Catalysed by aldehyde dehydrogenase (NAD+): JK151_11600, JK151_12485, JK151_17115.
- 8-Amino-7-(carboxyamino)nonanoate => Dethiobiotin. 8-Amino-7-(carboxyamino)nonanoate + ATP <=> Dethiobiotin + ADP + Orthophosphate (R12934, EC 6.3.3.3). Catalysed by dethiobiotin synthetase: bioD.
- 7,8-Dihydroneopterin 3'-triphosphate => 7,8-Dihydroneopterin. 7,8-Dihydroneopterin 3'-triphosphate + 3 H2O <=> 7,8-Dihydroneopterin + 3 Orthophosphate (R04620, EC 3.1.3.1). Catalysed by alkaline phosphatase: JK151_02345, JK151_02350.
- 7,8-Dihydroneopterin 3'-triphosphate => Dihydroneopterin phosphate. 7,8-Dihydroneopterin 3'-triphosphate + H2O <=> Dihydroneopterin phosphate + Diphosphate (R04638, EC 3.6.1.67). Catalysed by dihydroneopterin triphosphate diphosphatase: nudB (JK151_00520).
- Chorismate => 4-Amino-4-deoxychorismate. Chorismate + L-Glutamine <=> 4-Amino-4-deoxychorismate + L-Glutamate (R01716, EC 2.6.1.85). Catalysed by para-aminobenzoate synthetase / 4-amino-4-deoxychorismate lyase: JK151_07450.
- 4-Amino-4-deoxychorismate => 4-Aminobenzoate. 4-Amino-4-deoxychorismate <=> 4-Aminobenzoate + Pyruvate (R05553, EC 4.1.3.38). Catalysed by para-aminobenzoate synthetase / 4-amino-4-deoxychorismate lyase: JK151_07450.
- Phylloquinone => Phylloquinol. Phylloquinone + NADH + H+ <=> Phylloquinol + NAD+ (R03816, EC 1.6.5.2). Catalysed by NAD(P)H dehydrogenase (quinone): wrbA (JK151_06930), JK151_08525, JK151_11860, JK151_16290; NAD(P)H dehydrogenase (quinone): JK151_23375.
- Heme => Heme O. Heme + H2O + trans,trans-Farnesyl diphosphate <=> Heme O + Diphosphate (R07411, EC 2.5.1.141). Catalysed by heme o synthase: JK151_03515.
- Heme O => Heme A. Heme O + H2O + 2 Acceptor <=> Heme A + 2 Reduced acceptor (R07412, EC 1.17.99.9). Catalysed by heme a synthase: JK151_03520.
- GTP => 7,8-Dihydroneopterin 3'-triphosphate. GTP + H2O <=> 7,8-Dihydroneopterin 3'-triphosphate + Formate (R00424, EC 3.5.4.16). Catalysed by GTP cyclohydrolase IB: JK151_08455.
- 7,8-Dihydroneopterin 3'-triphosphate => 6-Pyruvoyltetrahydropterin. 7,8-Dihydroneopterin 3'-triphosphate <=> 6-Pyruvoyltetrahydropterin + Triphosphate (R04286, EC 4.2.3.12). Catalysed by 6-pyruvoyltetrahydropterin/6-carboxytetrahydropterin synthase: queD (JK151_11570).
- 4-Methyl-5-(2-phosphooxyethyl)thiazole + 4-Amino-5-hydroxymethyl-2-methylpyrimidine diphosphate => Thiamin monophosphate. 4-Amino-5-hydroxymethyl-2-methylpyrimidine diphosphate + 4-Methyl-5-(2-phosphooxyethyl)thiazole <=> Diphosphate + Thiamin monophosphate (R03223, EC 2.5.1.3). Catalysed by thiamine-phosphate pyrophosphorylase: JK151_02375.
- Menaquinone => Menaquinol. Menaquinone + H+ + NADH <=> Menaquinol + NAD+ (R02964, EC 1.6.5.2). Catalysed by NAD(P)H dehydrogenase (quinone): wrbA, JK151_08525, JK151_11860, JK151_16290; NAD(P)H dehydrogenase (quinone): JK151_23375.
- NAD+ => NADP+. ATP + NAD+ <=> ADP + NADP+ (R00104, EC 2.7.1.23). Catalysed by NAD+ kinase: JK151_07370.
- Dihydrofolate <=> Folate. Dihydrofolate + NAD+ <=> Folate + NADH + H+ (R02235, EC 1.5.1.3). Catalysed by dihydrofolate reductase: JK151_20025.
- Folate => Tetrahydrofolate. Tetrahydrofolate + 2 NAD+ <=> Folate + 2 NADH + 2 H+ (R00937, EC 1.5.1.3). Catalysed by dihydrofolate reductase: JK151_20025.
- Tetrahydrofolate <=> THF-L-glutamate. ATP + Tetrahydrofolate + L-Glutamate <=> ADP + Orthophosphate + THF-L-glutamate (R00942, EC 6.3.2.17). Catalysed by dihydrofolate synthase / folylpolyglutamate synthase: folC.
- Folate => Tetrahydrofolate. Tetrahydrofolate + 2 NADP+ <=> Folate + 2 NADPH + 2 H+ (R00940, EC 1.5.1.3). Catalysed by dihydrofolate reductase: JK151_20025.
- Dihydrofolate <=> Folate. Dihydrofolate + NADP+ <=> Folate + NADPH + H+ (R02236, EC 1.5.1.3). Catalysed by dihydrofolate reductase: JK151_20025.
- 4-Amino-5-hydroxymethyl-2-methylpyrimidine => 4-Amino-2-methyl-5-(phosphooxymethyl)pyrimidine. ATP + 4-Amino-5-hydroxymethyl-2-methylpyrimidine <=> ADP + 4-Amino-2-methyl-5-(phosphooxymethyl)pyrimidine (R03471, EC 2.7.1.49). Catalysed by hydroxymethylpyrimidine/phosphomethylpyrimidine kinase: thiD.
- Enzyme N6-(dihydrolipoyl)lysine <=> Enzyme N6-(lipoyl)lysine. Enzyme N6-(dihydrolipoyl)lysine + NAD+ <=> Enzyme N6-(lipoyl)lysine + NADH + H+ (R07618, EC 1.8.1.4). Catalysed by dihydrolipoyl dehydrogenase: lpdA (JK151_06000), lpdA (JK151_10380).
- L-Methionine => S-Adenosyl-L-methionine. Orthophosphate + Diphosphate + S-Adenosyl-L-methionine <=> ATP + L-Methionine + H2O (R00177, EC 2.5.1.6). Catalysed by S-adenosylmethionine synthetase: JK151_01305.
- Nicotinamide => Nicotinate. Nicotinamide + H2O <=> Nicotinate + Ammonia (R01268, EC 3.5.1.19). Catalysed by nicotinamidase/pyrazinamidase: pncA (JK151_19065).
- Nicotinate => Nicotinate D-ribonucleotide. Nicotinate D-ribonucleotide + Diphosphate + ADP + Orthophosphate <=> Nicotinate + 5-Phospho-alpha-D-ribose 1-diphosphate + ATP + H2O + H+ (R01724, EC 6.3.4.21). Catalysed by nicotinate phosphoribosyltransferase: pncB (JK151_19450).
- Cob(I)alamin => Cobamide coenzyme. ATP + Cob(I)alamin <=> Triphosphate + Cobamide coenzyme (R01492, EC 2.5.1.17). Catalysed by cob(I)alamin adenosyltransferase: JK151_07295.
- 3-(4-Hydroxyphenyl)pyruvate => Homogentisate. 3-(4-Hydroxyphenyl)pyruvate + Oxygen <=> Homogentisate + CO2 (R02521, EC 1.13.11.27). Catalysed by 4-hydroxyphenylpyruvate dioxygenase: hppD (JK151_05230), JK151_05325.
- L-Cysteine => [Enzyme]-S-sulfanylcysteine. [Enzyme]-cysteine + L-Cysteine <=> [Enzyme]-S-sulfanylcysteine + L-Alanine (R07460, EC 2.8.1.7). Catalysed by cysteine desulfurase: JK151_19510.
- 7,8-Dihydrobiopterin => Tetrahydrobiopterin. Tetrahydrobiopterin + NADP+ <=> 7,8-Dihydrobiopterin + NADPH + H+ (R11765, EC 1.5.1.3). Catalysed by dihydrofolate reductase: JK151_20025.
- THF-polyglutamate <=> THF-polyglutamate. ATP + THF-polyglutamate(n) + L-Glutamate <=> ADP + Orthophosphate + THF-polyglutamate(n+1) (R04241, EC 6.3.2.17). Catalysed by dihydrofolate synthase / folylpolyglutamate synthase: folC.

## Modules complete in this genome
- Adenine ribonucleotide biosynthesis, IMP => ADP,ATP (M00049)
- Pyrimidine ribonucleotide biosynthesis, UMP => UDP/UTP,CDP/CTP (M00052)
- NAD biosynthesis, aspartate => quinolinate => NAD (M00115)
- Glutathione biosynthesis, glutamate => glutathione (M00118)
- Pantothenate biosynthesis, valine/L-aspartate => pantothenate (M00119)
- Coenzyme A biosynthesis, pantothenate => CoA (M00120)
- Cobalamin biosynthesis, cobyrinate a,c-diamide => cobalamin (M00122)
- Biotin biosynthesis, pimeloyl-ACP/CoA => biotin (M00123)
- Lipoic acid biosynthesis, plants and bacteria, octanoyl-ACP => dihydrolipoyl-E2/H (M00881)
- Molybdenum cofactor biosynthesis, GTP => molybdenum cofactor (M00880)
